One subsystem of AGORA2 Escherichia coli O157 str NCCP15739, a genome-scale metabolic model of Escherichia coli O157 str NCCP15739, version 2.01: 571 reactions and 107 genes.

reaction | equation | compartment | EC | gene rule | PMID
Demand for ATP, Cytosolic | ATP + H2O → ADP + H+ + phosphate | cytosol | - | - | -
DNA replication | → DNA replication | cytosol | - | unknown gene and D809_RS0113805 and unknown genes and (D809_RS0126200 or D809_RS0122980 or D809_RS0116385 or D809_RS0122985 or D809_RS27720) and D809_RS0112895 and D809_RS0117150 and D809_RS0109220 and D809_RS0110920 and D809_RS0105955 and D809_RS0112910 and D809_RS0118665 and D809_RS0114445 and D809_RS0110740 and D809_RS0111995 and D809_RS0117950 and D809_RS0110990 and unknown genes and D809_RS0112900 and D809_RS0101635 | -
Protein biosynthesis | → Protein biosynthesis | cytosol | - | D809_RS0108050 and D809_RS0101955 and D809_RS0108040 and D809_RS0124405 and D809_RS0121355 and unknown gene and (D809_RS0117945 or D809_RS0122545 or D809_RS0121030) and D809_RS0124495 and (D809_RS0115890 or D809_RS0103055) and D809_RS0109765 and D809_RS0114395 and D809_RS0115305 and D809_RS0104780 and D809_RS0124480 and D809_RS0109815 and D809_RS0123390 and D809_RS0124470 and D809_RS0108020 and D809_RS0106360 and D809_RS0117885 and unknown gene and D809_RS0101655 and D809_RS0124415 and D809_RS0108025 and D809_RS0115550 and D809_RS0124455 and D809_RS0104960 and D809_RS0124445 and D809_RS0115105 and D809_RS0124490 and D809_RS0115540 and D809_RS0124360 and D809_RS0119470 and unknown gene and D809_RS0124475 and D809_RS0123385 and D809_RS0103620 and D809_RS0124435 and D809_RS0124525 and D809_RS0100825 and D809_RS0124505 and D809_RS0120540 and D809_RS0103615 and D809_RS0115535 and D809_RS0108735 and D809_RS0124530 and D809_RS0101560 and D809_RS0124500 and D809_RS0113815 and unknown gene and D809_RS0100810 and D809_RS0124465 and D809_RS0115300 and (D809_RS0122550 or D809_RS0124420) and D809_RS0124430 and D809_RS0124080 and D809_RS0124515 and D809_RS0106540 and D809_RS0124450 and D809_RS0124460 and D809_RS0108035 and D809_RS0115110 and D809_RS0124410 and D809_RS0123380 and D809_RS0124485 and D809_RS0124395 and D809_RS0119475 and D809_RS0112890 and D809_RS0124510 and D809_RS0124520 and D809_RS0107625 and D809_RS0109250 and D809_RS0124440 and D809_RS0104965 and D809_RS0110745 and D809_RS0124095 and D809_RS0115400 | -
RNA transcription | → RNA transcription | cytosol | - | D809_RS0108440 and D809_RS0123395 and unknown gene and D809_RS0124400 and D809_RS0110735 and D809_RS0110790 and D809_RS0123400 and unknown gene and D809_RS0112885 and D809_RS0124085 and D809_RS0111535 and unknown gene and D809_RS0115380 | -
Boundary reactions, cytosol, leaves the system: 4-Hydroxy-benzyl alcohol; 5-deoxyribose; 5-Methylthio-D-ribose; S-Adenosyl-4-methylthio-2-oxobutanoate; glycolaldehyde; Hydroquinone; Sodium; Biotin; 5-Deoxyadenosine; glycine betaine; KDO(2)-lipid IV(A) with laurate; [ThiS protein].
Boundary reactions, cytosol, both ways: 4,5-dihydroxy-2,3-pentanedione; Produced biomass; Peptidoglycan polymer (n-1 subunits); 5,6-Dimethylbenzimidazole; Sulfur; Thiocarboxy-[ThiS protein].
Boundary reactions, extracellular space, both ways: 1,5-Diaminopentane; 1-hydroxy S-ibuprofen; 1-hydroxy S-ibuprofen-glucuronide; 1-OH-midazolam-glucuronide; 1-OH-midazolam; 2-Dehydro-3-deoxy-D-gluconate; 2-Demethylmenaquinone 8; 2-hydroxy-atorvastatin-acid / ortho-hydroxy-atorvastatin acid; 2-hydroxy-atorvastatin-acyl-glucuronide; 2-hydroxy-atorvastatin-lactone / ortho-hydroxy-atorvastatin lactone; 2-hydroxy-atorvastatin-lactone-glucuronide; 2-hydroxy-S-ibuprofen; 2-hydroxy S-ibuprofen-glucuronide; 2-Oxobutanoate; 2-Hydroxycarbamazepine; 2-Hydroxy Carbamazepine Glucuronide; 2-Hydroxymetronidazole; 2-Hydroxymetronidazole Glucuronide; L-dopa; 3-hydroxy S-ibuprofen; 3-hydroxy S-ibuprofen-glucuronide; 3-methoxy-acetaminophen; 3-Hydroxycarbamazepine; 3-Hydroxy Carbamazepine Glucuronide; 3-Hydroxydesloratadine; 3-Hydroxydesloratadine Glucuronide; 3-Hydroxy N-Desethylamiodarone (3-Hydroxy_MDEA) (M8); 3-Hydroxy N-Desethylamiodarone Glucuronide (3-Hydroxy_MDEA_Glc) (M15); 3-Hydroxymorphinan; 3-Hydroxymorphinan O-Glucuronide; 4-Aminobutanoate; 4-Aminobenzoate; 4-Dehydroxytempol; 4-Dehydroxytempol 1-O-Glucuronide; 4-OH-midazolam-glucuronide; 4-Hydroxydiclofenac; 4-Hydroxydiclofenac Glucuronide; 4-Hydroxybenzyl Ketoprofen; 4-Hydroxybenzyl Ketoprofen Glucuronide; 4-Hydroxy Levamisole (M1); 4-Hydroxy Levamisole Glucuronide; 4-Hydroxymethamphetamine; 4-Hydroxymethamphetamine Glucuronide; 4-Hydroxypropanolol; 4-Hydroxypropranolol Glucuronide; 4-Hydroxytriazolam; 4-Hydroxy Triazolam Glucuronide; 4-Hydroxyvoriconazole; 4-Hydroxyvoriconazole Glucuronide; 4-OH-midazolam; 5-Aminosalicylic Acid (Mesalamine); 5-Fluorouracil; 5-Methyltetrahydrofolate; 5-Hydroxy-Sulfapyridine; 5-Hydroxy-Sulfapyridine-O-Glucuronide; 5-hydroxy-fluvastatin; 5-hydroxy-fluvastatin-glucuronide; 6-beta-OH-gliclazide; 6-beta-OH-gliclazide-glucuronide; 6-hydroxy-fluvastatin; 6-hydroxy-fluvastatin-glucuronide; 7-Aminoclonazepam; 7-beta-OH-gliclazide; 7-beta-OH-gliclazide-glucuronide; 7-Dehydrochenodeoxycholate; 3alpha,12alpha-Dihydroxy-7-oxo-5beta-cholanate; 7-hydroxy-Efavirenz; 7-hydroxy-Efavirenz Glucuronide; 8,14-Dihydroxyefavirenz; 8,14-Dihydroxyefavirenz Glucuronide; 8-hydroxy-Efavirenz; 8-hydroxy-Efavirenz Glucuronide; chenodeoxycholate; L-cysteate(1-); N-Hydroxylated Phenacetin; N-Hydroxylated Phenacetin Glucuronide; R-6-Hydroxywarfarin; R-6-Hydroxywarfarin Glucuronate; R-7-Hydroxywarfarin; R-7-Hydroxy Warfarin Glucuronate; R-8-Hydroxywarfarin; R-8-Hydroxywarfarin Glucuronate; S-4-Hydroxywarfarin; S-4-Hydroxywarfarin Glucuronate; S-6-Hydroxywarfarin; S-6-Hydroxywarfarin Glucuronate; Acetate; N-Acetyl-5-Aminosalicylic Acid; Acetyl 4-Aminobenzoylglycine; Acetyl 4-Aminobenzoylglycine Glucuronide; Acetaldehyde; N-acetyl-D-glucosamine; N-Acetylisoniazid; acetaminophen/ paracetamol; Acetaminophen Glucuronide; Acetaminophen glucuronide; N-acetylneuraminate; Adenosine; Adenosylcobalamin; 2-Oxoglutarate; D-alanine; L-alanine; L-alanyl-L-aspartate; L-alanyl-L-glutamine; L-alanyl-L-glutamate; L-alanylglycine; L-alanyl-L-histidine; L-alanyl-L-leucine; L-alanyl-L-threonine; Allantoin; 4-Hydroxyalprazolam; 4-Hydroxyalprazolam Glucuronide; Alpha-Hydroxyalprazolam; Alpha-Hydroxyalprazolam Glucuronide; Desmethylalfentanil (AM14); Desmethylalfentanil Glucuronide (AM14 Glucuronide); AM1c (cyclosporine); AM1c-glucuronide (cyclosporine); N-(4-Hydroxyphenyl)Propanamide (AM5); N-(4-Hydroxyphenyl)Propanamide Glucuronide (AM5 Glucuronide); Desmethylnoralfentanil (AM6); Desmethylnoralfentanil Glucuronide (AM6 Glucuronide); Amiodarone; Carboxylamiodarone (M12); Carboxylamiodarone Glucuronide (M19); Amiodarone Glucuronide (M16); 4-Aminobenzoylglycine; 4-Aminobenzoylglycine Glucuronide; Oxidation Product Of M3 M6; Amantadine M6 Glucuronide; 7-Amino Nitrozepam; L-arabinose; Arbutin; L-arginine; L-asparagine; arsenite; arsenate; L-aspartate; atorvastatin-acid; atorvastatin-acyl-glucuronide / G2; atorvastatin-ether-glucuronide -G1; atorvastatin-lactone; atorvastatin-lactone-ether-glucuronide / G3; (Bis-(P-Hydroxyphenyl)-Pyridyl-2-Methane; Bis-(P-Hydroxy-Phenyl)-Pyridyl-2-Methane Glucuronide; BILR 355; BILR M10; BILR M12; BILR M14; BILR M15.
Boundary reactions, extracellular space, both ways: BILR M16; BILR M7; Bosentan; Bosentan Glucuronide; Biotin; butanesulfonate; benzoate; Benzoic Acid Glucuronide; Benzamide; calcium(2+); S-carboxy ibuprofen; S-carboxy ibuprofen glucuronide; Cob(I)alamin; Cob(II)alamin; Carbamazepine; Carbamazepine Glucuronide; Cadmium; CD6168; CD6168 Glucuronide; L-cysteinylglycine; Chloramphenicol; Chloramphenicol 3-Glucuronide; Choline; Cholate; Citrate; Chloride; Celecoxib; Carboxycelecoxib; Carboxycelecoxib Glucuronide; Celecoxib Glucuronide; Clopidogrel Carboxylic Acid; Clopidogrel Acyl-Beta-D-Glucuronide; Carbon dioxide; Co2+; L-Carnitine; cerivastatin-M1; cerivastatin-M23; cytosine; crotonobetaine; Cu2+; cerivastatin-M1-glucuronide; cerivastatin-M23-glucuronide; Cyanate; Cytidine; Clonazepam; Deaminated Amiodarone (M5); Deaminated Amiodarone Glucuronide (M14); 2-deoxyadenosine; Diclofenac; Diclofenac Acyl Glucuronide; Deoxycytidine; Di-N-Desethylamiodarone (DDEA); Di-N-Desethylamiodarone Glucuronide Conjugate (DDEA_Glc); Desmethylastemizole; Desmethylastemozole Glucuronide; Gemcitabine; 2,2-Difluorodeoxyuridine; Deoxyguanosine; 2,3-dihydroxicinnamic acid; 3-(2,3-Dihydroxyphenyl)propanoate; Digoxin; Digoxin 16-Glucuronide; Deoxyinosine; Deleobuvir; Deleobuvir Glucuronide; Dimethylamine; Dimethyl sulfide; Dimethyl sulfoxide; 5-O-Desmethyl Donepezil; 6-O-Desmethyldonepezil; Donepezil Metabolite M11; Donepezil Metabolite M12; Donepezil Metabolite M13; Donepezil Metabolite M14; Donepezil Metabolite M9; Etravarine Dihydroxylated (M4, M5, M6); Etravarine Dihydroxylated Glucuronide; Dihydroxyvoriconazole; Dihydroxyvoriconazole Glucuronide; Dopamine; 2-deoxy-D-ribose; Deoxyuridine; Dextrorphan; Dextrorphan O-Glucuronide; Efavirenz; Efavirenz Glucuronide; Eltrombopag; Eltrombopag Glucuronide (M2); Eltrombopag M3 (Glucuronide Conjugate); Eltrombopag M4 (Glucuronide Conjugate); Estradiol c; 17beta-estradiol 3-glucosiduronic acid; Estriol c; 16-Glucuronide-estriol; Estrone cytosol; estrone 3-glucosiduronic acid; Ethanolamine; ethanesulfonate; Ethanol; Ezetimibe; Ezetimibe Glucuronide; formaldehyde; 5-Fluorocytosine; Fe2+; Fe3+; Ferrichrome; Folate; Formate; D-Fructose; D-Fructuronate; L-Fucose 1-phosphate; Fumarate; fluvastatin; fluvstatin-glucuronide; des-isopropyl-dihydro-fluvastatin-tetranor; des-isopropyl-dihydro-fluvastatin-tetranor-glucuronide; D-Glucose 6-phosphate; D-Galactose; D-Galactarate; D-Galactonate; galactitol; D-Galacturonate; D-Glucosamine; gamma-butyrobetaine; glucuronide-conjugate of 3-methoxy-acetaminophen; D-glucose; D-gluconate; D-glucarate(2-); D-glucuronate; L-glutamine; Galantamine; Galantamine Glucuronide; L-glutamate; Glycine; Glycyl-L-asparagine; Glycyl-L-aspartate; glycine betaine; Glycerol; Glycerol 3-phosphate; Gly-Cys; Glycyl-L-glutamine; Glycyl-L-glutamate; Glycylleucine; Glycyl-L-methionine; Glycylphenylalanine; Glycylproline; Glycyl-L-tyrosine; Gemfibrozil; Gemfibrozil 1-O-Beta-Glucuronide; Gemfibrozil M1 (4-Ring Hydroxylated Metabolite).
Boundary reactions, extracellular space, both ways: Gemfibrozil M2 (Benzyl Alcohol Metabolite); Gemfibrozil M3 (Benzoic Acid Metabolite); M3 Glucuronide; M2 Glucuronide; M1 Glucuronide; Guanosine; glucuronide-thiomethyl-acetaminophen conjugate; proton; Hydrogen; Water; Hexadecanoate (n-C16:0); hexanesulfonate; Hg2+; L-histidine; Hesperetin; Hesperetin 3,7-Diglucuronide; Hesperetin 3-O-Glucuronide (Aglycone Of Hesperidin); Hesperetin 3-O-Sulfate; Hesperetin 3-O-Glucuronide 7-Sulfate; Hesperetin 7-O-Glucuronide (Aglycone Of Hesperidin); Hesperetin 7-O-Sulfate; Hesperetin 7-O-Glucuronide 3-Sulfate; Hypoxanthine; ibuprofen-S; ibuprofen acyl glucuronide; L-Idonate; L-isoleucine; Indomethacin; Indomethacin Glucuronide; indole-3-acetate; Indole; Inosine; Indinavir; Indanyl Glucuronide M1; Isethionic acid; Isoniazid; Isosorbide 5-Mononitrate; Isosorbide 5-Mononitrate 2-Beta-D-Glucuronide; potassium; Ketoprofen (2-(3-Benzoylphenyl)Propionic Acid); Ketoprofen Glucuronide; D-lactate; L-lactate; Lactulose; Lactose; L-leucine; Losartan-E3174/ losartan-M6; Losartan; Losartan-N1-glucuronide; Losartan-M4 (glucuronide derivative); Losartan-N2-glucuronide / Losartan-M7; L-lysine; L-malate; Maltose; Maltohexaose; maltotriose; D-Mannose; D-Mannose 6-phosphate; mannotriose (beta-1,4); Midazolam; Midazolam Glucuronide; Midazolam-Glucuronide; Melibiose; methanol; D-Methionine; L-methionine; L-methionyl-L-alanine; L-methionine-R-sulfoxide; L-Methionine Sulfoxide; magnesium; Misonidazole; Misonidazole Glucuronide; Mn2+; D-Mannitol; 3-(n-Morpholino)Propanesulfonic Acid; Menaquinone 7; Menaquinone 8; Morphine; Morphine 3-Glucuronide; Morphine 6-Glucuronide; methanesulfonate; Metronidazole; Metronidazole Beta-D-Glucuronide; Sodium; Nicotinate; Nicotinamide; Nitrosochloramphenicol; Ammonium; NMN; Nitrite; Nitrate; Nisoldipine (M5); Nisoldipine (M5) Glucuronide; Norverapamil; Norverapamil Glucuronide; Nitrazepam, Benzalin, Neozepam; O2; octadecanoate (n-C18:0); O-Desmethylepigalantamine; O-Desmethylepigalantamine Glucuronide; O-Desmethylgalantamine; O-Desmethylgalantamine Glucuronide; Etravarine Monohydroxylated (M1, M2, M3); Etravarine Monohydroxylated Glucuronide (M7); P-Hydroxyphenobarbital; Phenobarbital O-Glucuronide; Ornithine; phenylacetate; Lead; p-Cresol; L-phenylalanine; Protoheme; p-hydroxyphenylpropionic acid; 3-(3-Hydroxyphenyl)Propionate Glucuronide; Phenacetin Glucuronide; hydrogenphosphate; Pimelate; (R)-Pantothenate; Propionate; Diphosphate; Phenylpropanoate; L-proline; Probenecid; Probenecid Acyl Beta-D-Glucuronide; Prontosil; Prontosil Glucuronide; Propranolol; Propranolol Glucuronide; Paroxetine Mi; Paroxetine Mii; Paroxetine Mii Glucuronide; Paroxetine Mi Glucuronide; Putrescine; pitavastatin; pitavastatin-glucuronide; pravastatin; pravastatin glucuronide; Pyridoxamine; Pyridoxal; Pyridoxine; Ubiquinone-8; R406; Lactam N-Glucuronide Of R406; R529; Glucuronide R529; R788 (Fostamatinib); Regorafenib; regorafenib-N-ß-glucuronide; Repaglinide; Repaglinide Acyl-Beta-D-Glucuronide.
Boundary reactions, extracellular space, both ways: D-ribose; Riboflavin; SKF 104557 (N-Despropyl Ropinirole); SKF 104557 Carbamyl Glucuronide; SKF 96990; SKF 96990 Glucuronide; Hydroxy Ropinirole; SKF 89124 Glucuronide; rosuvastatin; rosuvastatin-glucuronide; Salicin; Sb-611855 (Intermediate Of M3); Sb_Y (Intermediate Of M4); D-glucitol; SCH 488128; SCH 57871; SCH 57871 Glucuronide; selenate; selenite; D-serine; L-serine; Nw 1689 (N-Dealkylated Safinamide); Nw 1689 Acyl Glucuronide; Sulfathiazole; Sulfathiazole Glucuronide; Siroheme; simvastatin-acyl-glucuronide; 2-Sulfamoylacetylphenol; 2-Sulfamoylacetylphenol Glucuronide; simvastatin dihydroxy acid form; SN-38; SN38 glucuronide; sulfate; Spermidine; Sulfinpyrazone; Sulfinpyrazone Glucuronide; Sulfinpyrazone Sulfone; Sulfinpyrazone Sulfone Glucuronide; Sitagliptin; Sitagliptin M3 (Ether Glucuronide Conjugate Of A Hydroxylated Derivative); Sitagliptin M4 (N-Carbomyl Glucuronide Conjugate); Succinate; Sucrose; sulfoacetate; D-Tagaturonate; N-(2-Methyl-3-Chlorophenyl)-Anthranilic Acid; Taurine; Troglitazone; Troglitazone Glucuronide; 5,6,7,8-Tetrahydrofolate; Thiamin; L-threonine; thiomethyl-sulphoxide-conjugate-acetaminophen; Thymidine; Tolfenamic Acid; Tolfenamic Acid 1A; Tolfenamic Acid 1B; Tolfenamic Acid 1X; Tolfenamic Acid 2; Tolfenamic Acid 2A; Tolfenamic Acid 3; Tolfenamic Acid 4; N-(2-Hydroxymethyl-3-Chlorophenyl)-Anthranilic Acid; N-(2-Hydroxymethyl-3-Chloro-4-Hydroxyphenyl)-Anthranilic Acid; N-(2-Formyl-3-Chlorophenyl) Anthranilic Acid; N-(2-Methyl-3- Chloro-4-Hydroxyphenyl)-Anthranilic Acid; Tolfenamic Acid M4A; N-(2-Methyl-3-Chloro-5-Hydroxyphenyl)-Anthranilic Acid; Tolfenamic Acid M5A; Tolfenamic Acid M5B; N-(2-Carboxy-3-Chlorophenyl)-Anthranilic Acid; N-(2-Methyl-3-Chloro-4-Metoxyphenyl)-Anthranilic Acid; Telmisartan; Telmisartan Glucuronide; trimethylamine; thiomethyl-conjugate-acetaminophen; Trimethylamine N-oxide; Tolcapone; Tolcapone N-Acetyl Amino Metabolite; Tolcapone N-Acetyl Amino Glucuronide; Tolcapone Amine Derivative; Tolcapone Amine Glucuronide; Tolcapone 3-Beta-D-Glucuronide; Tempol 1-O-Glucuronide And 4-O-Glucoside; Tempol 4-O-Glucoside; Tempol 4-O-Glucuronide; Tempol Hydroxylamine; Trehalose; L-tryptophan; thiomethyl-sulphoxide-acetaminophen-glucuronide; thiosulfate(2-); tetradecanoate (n-C14:0); L-tyrosine; uracil; Uridine; L-valine; Xanthine; aldehydo-D-xylose; Zinc.

Subsystem: Exchange/demand reaction